Context-specific HBEC model from Recon3D via FASTCORE (MSBIDynamics/HMPV-Host-VBOF): Transport, lysosomal (part 2 of 2)
Organism: Homo sapiens
159 reactions and 29 genes.

- Chondroitin Sulfate D (GlcNac6S-Glca2S) Proteoglycan [extracellular] → Chondroitin Sulfate D (GlcNac6S-Glca2S) Proteoglycan [lysosome]. Chondroitin Sulfate D Transport, Extracellular to Lysosome, no gene assigned.
- Chondroitin Sulfate E (GalNac4,6Dis-Glca) Proteoglycan [extracellular] → Chondroitin Sulfate E (GalNac4,6Dis-Glca) Proteoglycan [lysosome]. Chondroitin Sulfate E Transport, Extracellular to Lysosome, no gene assigned.
- Cytidine [lysosome] ⇌ Cytidine [cytoplasm]. Cytidine Faciliated Transport from Lysosome, encoded by SLC29A3. PMID 12838422, 15701636, 2925670.
- 7,8-Dihydrofolate [cytoplasm] ⇌ 7,8-Dihydrofolate [lysosome]. Dihydrofolate Reversible Lysosomal Transport, no gene assigned. PMID 11375437.
- Digalactosylceramide [cytoplasm] ⇌ Digalactosylceramide [lysosome]. Digalside Hs Intracellular Transport, no gene assigned. unknown mechanism for transport - however must get to other intracellular compartments (e.g. lysosome for degradation) NJ
- Dephospho Coenzyme A [lysosome] ⇌ Dephospho Coenzyme A [cytoplasm]. Transport of Dephospho Coenzyme A   via Diffusion, Lysosomal, no gene assigned. PMID 6313022.
- L-Fucose [lysosome] → L-Fucose [cytoplasm]. L-Fucose Efflux from Lysosome, no gene assigned. PMID 1751541, 8993166.
- Galactosyl Glucosyl Ceramide [cytoplasm] ⇌ Galactosyl Glucosyl Ceramide [lysosome]. Transport of Galactosyl Glucosyl Ceramide, no gene assigned. unknown mechanism for transport - however must get to other intracellular compartments (e.g. lysosome for degradation) NJ
- D-Galactose [lysosome] → D-Galactose [cytoplasm]. Galactose Efflux from Lysosome, no gene assigned. PMID 1751541, 8993166.
- D-Glucose [lysosome] → D-Glucose [cytoplasm]. Glucose Efflux from Lysosome, no gene assigned. PMID 1751541, 8993166.
- H+ [cytoplasm] + D-Glucuronate [cytoplasm] ⇌ H+ [lysosome] + D-Glucuronate [lysosome]. Transport of Glucuronate  into Lysososme, encoded by SLC17A5. PMID 10581036, 2768261.
- L-Glutamate [lysosome] → L-Glutamate [cytoplasm]. Glutamate Transport, Lysosomal, no gene assigned.
- H+ [lysosome] + Glycine [lysosome] ⇌ H+ [cytoplasm] + Glycine [cytoplasm]. Transport of Glycine   via Proton Symport, Reversible, Lysosomal, encoded by SLC36A1. PMID 11390972, 11959859.
- Guanosine [lysosome] ⇌ Guanosine [cytoplasm]. Guanosine Faciliated Transport from Lysosome, encoded by SLC29A3. PMID 12838422, 15701636, 2925670.
- H2O [cytoplasm] ⇌ H2O [lysosome]. H2O Transport, Lysosomal, no gene assigned.
- Hyaluronan [extracellular] → Hyaluronan [lysosome]. Hyaluronan Transport, Extracellular to Lysosome, no gene assigned.
- Heparan Sulfate Proteoglycan [extracellular] → Heparan Sulfate Proteoglycan [lysosome]. Heparan Sulfate Transport, Extracellular to Lysosome, no gene assigned.
- H+ [cytoplasm] + L-Iduronate [cytoplasm] ⇌ H+ [lysosome] + L-Iduronate [lysosome]. Transport of Iduronate, Lysososmal, encoded by SLC17A5. PMID 10581036, 2768261, 9852127.
- Keratan Sulfate Ii (Core 2-Linked) [extracellular] → Keratan Sulfate Ii (Core 2-Linked) [lysosome]. Keratan Sulfate Ii (Core 2) Transport, Extracellular to Lysosome, no gene assigned.
- Keratan Sulfate Ii (Core 4-Linked) [extracellular] → Keratan Sulfate Ii (Core 4-Linked) [lysosome]. Keratan Sulfate Ii (Core 4) Transport, Extracellular to Lysosome, no gene assigned.
- Keratan Sulfate I [extracellular] → Keratan Sulfate I [lysosome]. Keratan Sulfate I Transport, Extracellular to Lysosome, no gene assigned.
- D-Mannose [lysosome] → D-Mannose [cytoplasm]. Mannose Efflux from Lysosome, no gene assigned. PMID 1751541, 8993166.
- N-Acetyl-Beta-D-Glucosaminyl-1,2-Alpha-D-Mannosyl-1,3-(N-Acetyl-Beta-D-Glucosaminyl-1,2-Alpha-D-Mannosyl-1,6)-(N-Acetyl-Beta-D-Glucosaminyl-1,4)-Beta-D-Mannosyl-1,4-N-Acetyl-Beta-D-Glucosaminyl-R [extracellular] → N-Acetyl-Beta-D-Glucosaminyl-1,2-Alpha-D-Mannosyl-1,3-(N-Acetyl-Beta-D-Glucosaminyl-1,2-Alpha-D-Mannosyl-1,6)-(N-Acetyl-Beta-D-Glucosaminyl-1,4)-Beta-D-Mannosyl-1,4-N-Acetyl-Beta-D-Glucosaminyl-R [lysosome]. N2M2Nmasn Transport, Extracellular to Lysosome, no gene assigned.
- H+ [lysosome] + L-Proline [lysosome] ⇌ H+ [cytoplasm] + L-Proline [cytoplasm]. Transport of L-Proline   via Proton Symport, Reversible, Lysosomal, encoded by SLC36A1. PMID 11390972, 11959859.
- R Total [cytoplasm] ⇌ R Total [lysosome]. Fatty Acid Intracellular Transport, no gene assigned. unknown mechanism for transport - carnitine transporters not found, unknown mechanism intracellularly, however there must be a mechanism for FA transport NJ
- Pa6 [extracellular] → Pa6 [lysosome]. Transport of Pa6, Lysosomal, no gene assigned.
- De-Fuc Form Of Pa6 [extracellular] → De-Fuc Form Of Pa6 [lysosome]. Transport of De-Fuc Form of Pa6, Lysosomal, no gene assigned.
- Sulfate [lysosome] ⇌ Sulfate [cytoplasm]. Sulfate Transport, Lysosomal, no gene assigned. PMID 10535998, 15607730.
- Sphingosine [cytoplasm] ⇌ Sphingosine [lysosome]. Sphingosine Intracellular Transport, no gene assigned. unknown mechanism, however sphingosine manages to get in different compartments of cells. NOT presumed to be flip-flop. NJ
- Sphingomyelin [cytoplasm] ⇌ Sphingomyelin [lysosome]. Sphingomyelin Intracellular Transport, no gene assigned. PMID 15907394. unknown mechanism for transport - however must get to other intracellular compartments (e.g. lysosome for degradation) NJ
- Sphingomyelin [lysosome] → Sphingomyelin [endoplasmic_reticulum]. HMR 5249, no gene assigned.
- Thymidine [lysosome] ⇌ Thymidine [cytoplasm]. Thymidine Faciliated Transport from Lysosome, encoded by SLC29A3. PMID 12838422, 15701636, 2925670.
- Uridine-5'-Diphosphate-N-Acetyl-D-Galactosamine [cytoplasm] ⇌ Uridine-5'-Diphosphate-N-Acetyl-D-Galactosamine [lysosome]. UDPacgal Intracellular Transport, no gene assigned. unknown mechanism for transport - there are UDPACGAL-translocators for ER and Golgi, however no info on lysosomal - poor support for this NJ
- Uridine Diphosphate [cytoplasm] ⇌ Uridine Diphosphate [lysosome]. UDP Intracellular Transport, no gene assigned. unknown mechanism for transport - not known if it is energy dependent or not, recycling and IC transport is important to get it to other areas of the cell (e.g. plasma membrane) - translocators have been found for ER and Golgi - none found for lysosome yet so non-mechanistic transporter added - in future this will need to be revised _when_ a translocator is found NJ
- Uridine [lysosome] ⇌ Uridine [cytoplasm]. Uridine Faciliated Transport from Lysosome, encoded by SLC29A3. PMID 12838422, 15701636, 2925670.
- Aldehydo-D-Xylose [lysosome] → Aldehydo-D-Xylose [cytoplasm]. Xylose Efflux from Lysosome, no gene assigned. PMID 1751541, 8993166.
- L-Isoleucine [lysosome] → L-Isoleucine [cytoplasm]. Vesicular Transport, no gene assigned. PMID 11004451, 11078698, 11311135, 11742806, 16785209, 911815.
- L-Threonine [lysosome] → L-Threonine [cytoplasm]. Vesicular Transport, no gene assigned. PMID 911815.
- Arachidonate [lysosome] ⇌ Arachidonate [cytoplasm]. Transport Reaction, no gene assigned. PMID 11023036, 12739169, 12856180, 12883891, 1554704, 18021224, 4553030, 793184, 8725559, 8781017.
- Hexadecanoate (N-C16:0) [lysosome] ⇌ Hexadecanoate (N-C16:0) [cytoplasm]. Transport Reaction, no gene assigned. PMID 11023036, 12739169, 12856180, 12883891, 1554704, 18021224, 4553030, 793184, 8725559, 8781017.
- Stearidonic Acid C18:4, N-3 [lysosome] ⇌ Stearidonic Acid C18:4, N-3 [cytoplasm]. Solute Carrier Family 27 (Fatty Acid Transporter), Member 5 Tcdb:4.C.1.1.5 Tcdb:4.C.1.1.8, encoded by SLC27A5. PMID 11023036, 12739169, 12856180, 12883891, 1554704, 18021224, 4553030, 793184, 8725559, 8781017.
- Linoleate [lysosome] ⇌ Linoleate [cytoplasm]. Vesicular Transport, no gene assigned. PMID 11023036, 12739169, 12856180, 12883891, 1554704, 18021224, 4553030, 793184, 8725559, 8781017.
- L-Arginine [lysosome] → L-Arginine [cytoplasm]. Major Facilitator (Mfs) Tcdb:2.A.18.6.7, encoded by SLC38A4. PMID 10049700, 10072483, 10391915, 10574970, 11004451, 11311135, 11389679, 11557028, 11564694, 11742812, 11827462, 12117417, 12824232, 12883891, 14574404, 14770310, 15465786, 16082501, 16288981, 17466261, 1904693, 4424190, 6432599, 7690540, 7718542, 9751058, 9759917, 9868191.
- L-Asparagine [lysosome] → L-Asparagine [cytoplasm]. Vesicular Transport, no gene assigned. PMID 11452978.
- L-Aspartate [lysosome] → L-Aspartate [cytoplasm]. Vesicular Transport, no gene assigned. PMID 11452978.
- L-Cysteine [lysosome] → L-Cysteine [cytoplasm]. Vesicular Transport, no gene assigned. PMID 911815.
- L-Glutamine [lysosome] → L-Glutamine [cytoplasm]. Postulated Transport Reaction, no gene assigned. PMID 11311135, 11742806, 15280038, 16785209, 9829974.
- L-Leucine [lysosome] → L-Leucine [cytoplasm]. Vesicular Transport, no gene assigned. PMID 12930836, 16288981, 911815.
- L-Lysine [lysosome] → L-Lysine [cytoplasm]. Transport Reaction, no gene assigned. PMID 10049700, 10072483, 10391915, 10574970, 11004451, 11311135, 11389679, 11557028, 11564694, 11742812, 11827462, 12117417, 12824232, 12883891, 14574404, 14770310, 15465786, 16082501, 16288981, 17466261, 1904693, 4424190, 6432599, 7690540, 7718542, 9751058, 9759917, 9868191.
- L-Methionine [lysosome] → L-Methionine [cytoplasm]. Transport Reaction, no gene assigned. PMID 10049700, 10574970, 11389679, 11557028, 11564694, 12824232, 12930836, 14574404, 16288981, 911815.
- L-Phenylalanine [lysosome] → L-Phenylalanine [cytoplasm]. Vesicular Transport, no gene assigned. PMID 10049700, 10574970, 11389679, 11557028, 11564694, 12824232, 14574404.
- L-Serine [lysosome] → L-Serine [cytoplasm]. Postulated Transport Reaction, no gene assigned. PMID 11004451, 911815.
- L-Tryptophan [lysosome] → L-Tryptophan [cytoplasm]. Vesicular Transport, no gene assigned. PMID 11004451, 911815.
- L-Tyrosine [lysosome] → L-Tyrosine [cytoplasm]. Vesicular Transport, no gene assigned. PMID 10049700, 10574970, 11389679, 11557028, 11564694, 12824232, 12930836, 14574404, 16288981, 911815.
- L-Valine [lysosome] → L-Valine [cytoplasm]. Vesicular Transport, no gene assigned. PMID 10369263, 11969204, 12837764, 14506130, 7946524.
- Orthophosphate [lysosome] → Orthophosphate [cytoplasm]. Facilitated Diffusion, no gene assigned. PMID 8691743.
- Gamma-Linolenate [lysosome] → Gamma-Linolenate [endoplasmic_reticulum]. Vesicular Transport, no gene assigned. PMID 11023036, 12739169, 12856180, 12883891, 1554704, 18021224, 4553030, 793184, 8725559, 8781017.
- Octadecenoate (N-C18:1) [lysosome] ⇌ Octadecenoate (N-C18:1) [cytoplasm]. Vesicular Transport, no gene assigned. PMID 11023036, 12739169, 12856180, 12883891, 1554704, 18021224, 4553030, 793184, 8725559, 8781017.
- Alpha-Linolenate [lysosome] → Alpha-Linolenate [endoplasmic_reticulum]. Vesicular Transport, no gene assigned. PMID 11023036, 12739169, 12856180, 12883891, 1554704, 18021224, 4553030, 793184, 8725559, 8781017.
- Dihomo-Gamma-Linolenate [lysosome] → Dihomo-Gamma-Linolenate [endoplasmic_reticulum]. Vesicular Transport, no gene assigned. PMID 11023036, 12739169, 12856180, 12883891, 1554704, 18021224, 4553030, 793184, 8725559, 8781017.
- H+ [lysosome] + L-Histidine [lysosome] → H+ [cytoplasm] + L-Histidine [cytoplasm]. Transport of L-Histidine by Hpt3 Or Hpt4 Peptide Transporters, encoded by SLC15A3 or SLC15A4. PMID 16289537, 12905028, 17681807.
- 1-Gamma-Linolenoyl-Cholesterol, Cholesterol-Ester (18:3, Delta 6, 9, 12) [cytoplasm] ⇌ 1-Gamma-Linolenoyl-Cholesterol, Cholesterol-Ester (18:3, Delta 6, 9, 12) [lysosome]. Intracellular Transport of 1-Gamma-Linolenoyl-Cholesterol, Cholesterol-Ester (18:3, Delta 6, 9, 12), no gene assigned. No evidence found for such reaction, added for resolving deadend
- 1-Linoleoyl-Cholesterol, Cholesterol-Ester (18:2, Delta 9, 12) [cytoplasm] ⇌ 1-Linoleoyl-Cholesterol, Cholesterol-Ester (18:2, Delta 9, 12) [lysosome]. Intracellular Transport of 1-Linoleoyl-Cholesterol, Cholesterol-Ester (18:2, Delta 9, 12), no gene assigned. No evidence found for such reaction, added for resolving deadend
- 1-Vaccenoyl-Cholesterol, Cholesterol-Ester (18:1, Delta 11) [cytoplasm] ⇌ 1-Vaccenoyl-Cholesterol, Cholesterol-Ester (18:1, Delta 11) [lysosome]. Intracellular Transport of 1-Vaccenoyl-Cholesterol, Cholesterol-Ester (18:1, Delta 11), no gene assigned. No evidence found for such reaction, added for resolving deadend
- Vaccenic Acid [lysosome] ⇌ Vaccenic Acid [cytoplasm]. Intracellular Transport of Vaccenic Acid, no gene assigned. No evidence found for such reaction, added for resolving deadend
- 1-Timnodnoyl-Cholesterol, Cholesterol-Ester (20:5, Delta 5,8,11,14,17) [cytoplasm] ⇌ 1-Timnodnoyl-Cholesterol, Cholesterol-Ester (20:5, Delta 5,8,11,14,17) [lysosome]. Intracellular Transport of 1-Timnodnoyl-Cholesterol, Cholesterol-Ester (20:5, Delta 5, 8, 11, 14, 17), no gene assigned. No evidence found for such reaction, added for resolving deadend
- Timnodonic Acid C20:5, N-3 [lysosome] ⇌ Timnodonic Acid C20:5, N-3 [cytoplasm]. Intracellular Transport of Timnodonic Acid, no gene assigned. No evidence found for such reaction, added for resolving deadend
- Cholesteryl Arachidonate, Cholesterol-Ester (20:4, Delta 5,8,11,14) [cytoplasm] ⇌ Cholesteryl Arachidonate, Cholesterol-Ester (20:4, Delta 5,8,11,14) [lysosome]. Intracellular Transport of Cholesteryl Arachidonate, Cholesterol-Ester (20:4, Delta 5, 8, 11, 14), no gene assigned. No evidence found for such reaction, added for resolving deadend
- Cholesteryl Docosahexanoate, Cholesterol-Ester (22:6, Delta 4,7,10,13,16,19) [cytoplasm] ⇌ Cholesteryl Docosahexanoate, Cholesterol-Ester (22:6, Delta 4,7,10,13,16,19) [lysosome]. Intracellular Transport of Cholesteryl Docosahexanoate, Cholesterol-Ester (22:6, Delta 4, 7, 10, 13, 16, 19), no gene assigned. No evidence found for such reaction, added for resolving deadend
- Cervonic Acid, C22:6 N-3 [lysosome] ⇌ Cervonic Acid, C22:6 N-3 [cytoplasm]. Intracellular Transport of Cervonic Acid, C22:6 N-3, no gene assigned. No evidence found for such reaction, added for resolving deadend
- H+ [extracellular] + Nitrite [extracellular] ⇌ H+ [cytoplasm] + Nitrite [cytoplasm]. Nitrite Dioxide Transport, Assumed Diffusion, no gene assigned.
- Gd1B [cytoplasm] ⇌ Gd1B [lysosome]. Transport of Gd1B, no gene assigned.
- Gd3 [lysosome] → Gd3 [cytoplasm]. Transport of Gd3, Lysosomal, no gene assigned.
- 3'-Phosphoadenylyl Sulfate [cytoplasm] ⇌ 3'-Phosphoadenylyl Sulfate [lysosome]. 3'-Phosphoadenylyl Sufate Lysosome Transport, no gene assigned.
- Adenosine 3,5-Bismonophosphate [lysosome] → Adenosine 3,5-Bismonophosphate [cytoplasm]. Adenosine 3', 5'-Bisphosphate Lysosome Transport, no gene assigned.
- Cytidine-5'-Diphosphate-Diacylglycerol [lysosome] → Cytidine-5'-Diphosphate-Diacylglycerol [endoplasmic_reticulum]. HMR_0612, no gene assigned.
- 4-Hydroxyestradiol [cytoplasm] ⇌ 4-Hydroxyestradiol [lysosome]. HMR 2087, no gene assigned.
- 17Beta-Estradiol-3,4-Semiquinone [cytoplasm] ⇌ 17Beta-Estradiol-3,4-Semiquinone [lysosome]. HMR 2090, no gene assigned.
- 17Beta-Estradiol-2,3-Semiquinone [cytoplasm] ⇌ 17Beta-Estradiol-2,3-Semiquinone [lysosome]. HMR_2101, no gene assigned.
- Cholesterol Ester [lysosome] → Cholesterol Ester [endoplasmic_reticulum]. HMR 3597, no gene assigned.
- Star [cytoplasm] → Star [lysosome]. HMR_5224, no gene assigned.
- Gm2A [cytoplasm] → Gm2A [lysosome]. HMR_5226, no gene assigned.
- Apocytochrome-C [cytoplasm] → Apocytochrome-C [lysosome]. HMR_5228, no gene assigned.
- Triacylglycerol-Ld-Pool [lysosome] → Triacylglycerol-Ld-Pool [endoplasmic_reticulum]. HMR_5248, no gene assigned. PMID 10856719.
- 1-Phosphatidyl-1D-Myo-Inositol [lysosome] → 1-Phosphatidyl-1D-Myo-Inositol [endoplasmic_reticulum]. HMR_5250, no gene assigned.
- Phosphatidylcholine [lysosome] → Phosphatidylcholine [endoplasmic_reticulum]. HMR_5251, no gene assigned.
- Phosphatidylethanolamine [lysosome] → Phosphatidylethanolamine [endoplasmic_reticulum]. HMR_5252, no gene assigned.
- Phosphatidylserine [lysosome] → Phosphatidylserine [endoplasmic_reticulum]. HMR_5253, no gene assigned.
- 1-Acyl-Sn-Glycero-3-Phosphocholine [lysosome] → 1-Acyl-Sn-Glycero-3-Phosphocholine [endoplasmic_reticulum]. HMR_5255, no gene assigned.
- Protein-Linked Serine Residue (Glycosaminoglycan Attachment Site) [lysosome] ⇌ Protein-Linked Serine Residue (Glycosaminoglycan Attachment Site) [endoplasmic_reticulum]. HMR 7198, no gene assigned.
- AMP [cytoplasm] ⇌ AMP [lysosome]. HMR 7711, no gene assigned.
- Uridine-5'-Monophosphate [cytoplasm] ⇌ Uridine-5'-Monophosphate [lysosome]. HMR 7715, no gene assigned.
- Cytidine 5'-Monophosphate [cytoplasm] ⇌ Cytidine 5'-Monophosphate [lysosome]. HMR 7720, no gene assigned.
- Deoxythymidine-5'-Phosphate [cytoplasm] ⇌ Deoxythymidine-5'-Phosphate [lysosome]. HMR 7724, no gene assigned.
- Guanosine-5'-Monophosphate [cytoplasm] ⇌ Guanosine-5'-Monophosphate [lysosome]. HMR 7727, no gene assigned.
- Fatty-Acid-Ld-Tg1-Pool [lysosome] → Fatty-Acid-Ld-Tg1-Pool [cytoplasm]. HMR_9672, no gene assigned.
- Fatty-Acid-Ld-Pc-Pool [lysosome] → Fatty-Acid-Ld-Pc-Pool [cytoplasm]. HMR_9723, no gene assigned.
- 10Z-Heptadecenoic Acid [lysosome] → 10Z-Heptadecenoic Acid [cytoplasm]. HMR_9738, no gene assigned.
- 11Z,14Z-Eicosadienoic Acid [lysosome] → 11Z,14Z-Eicosadienoic Acid [cytoplasm]. HMR_9739, no gene assigned.
- 11Z,14Z,17Z-Eicosatrienoic Acid [lysosome] → 11Z,14Z,17Z-Eicosatrienoic Acid [cytoplasm]. HMR_9740, no gene assigned.
- 13Z-Eicosenoic Acid [lysosome] → 13Z-Eicosenoic Acid [cytoplasm]. HMR_9741, no gene assigned.
- 13Z-Octadecenoic Acid [lysosome] → 13Z-Octadecenoic Acid [cytoplasm]. HMR_9742, no gene assigned.
- 13Z,16Z-Docosadienoic Acid [lysosome] → 13Z,16Z-Docosadienoic Acid [cytoplasm]. HMR_9743, no gene assigned.
- (4Z,7Z,10Z,13Z,16Z)-Docosa-4,7,10,13,16-Pentaenoic Acid [lysosome] → (4Z,7Z,10Z,13Z,16Z)-Docosa-4,7,10,13,16-Pentaenoic Acid [cytoplasm]. HMR_9744, no gene assigned.
- Linoelaidic Acid (All Trans C18:2) [lysosome] → Linoelaidic Acid (All Trans C18:2) [cytoplasm]. HMR_9745, no gene assigned.
- 6Z,9Z,12Z,15Z,18Z-Tetracosapentaenoic Acid [lysosome] → 6Z,9Z,12Z,15Z,18Z-Tetracosapentaenoic Acid [cytoplasm]. HMR_9746, no gene assigned.
- 6Z,9Z,12Z,15Z,18Z,21Z-Tetracosahexaenoic Acid [lysosome] → 6Z,9Z,12Z,15Z,18Z,21Z-Tetracosahexaenoic Acid [cytoplasm]. HMR_9747, no gene assigned.
- 7Z-Octadecenoic Acid [lysosome] → 7Z-Octadecenoic Acid [cytoplasm]. HMR_9748, no gene assigned.
- 7Z-Tetradecenoic Acid [lysosome] → 7Z-Tetradecenoic Acid [cytoplasm]. HMR_9749, no gene assigned.
- 9E-Tetradecenoic Acid (N-C14:1) [lysosome] → 9E-Tetradecenoic Acid (N-C14:1) [cytoplasm]. HMR_9750, no gene assigned.
- 9Z,12Z,15Z,18Z-Tetracosatetraenoic Acid [lysosome] → 9Z,12Z,15Z,18Z-Tetracosatetraenoic Acid [cytoplasm]. HMR_9751, no gene assigned.
- 9Z,12Z,15Z,18Z,21Z-Tetracosapentaenoic Acid [lysosome] → 9Z,12Z,15Z,18Z,21Z-Tetracosapentaenoic Acid [cytoplasm]. HMR_9752, no gene assigned.
- 10Z,13Z,16Z,19Z-Docosatetraenoic Acid [lysosome] → 10Z,13Z,16Z,19Z-Docosatetraenoic Acid [cytoplasm]. HMR_9753, no gene assigned.
- 10Z,13Z,16Z-Docosatriynoic Acid [lysosome] → 10Z,13Z,16Z-Docosatriynoic Acid [cytoplasm]. HMR_9754, no gene assigned.
- 12Z,15Z,18Z,21Z-Tetracosatetraenoic Acid [lysosome] → 12Z,15Z,18Z,21Z-Tetracosatetraenoic Acid [cytoplasm]. HMR_9755, no gene assigned.
- 13Z,16Z,19Z-Docosatrienoic Acid [lysosome] → 13Z,16Z,19Z-Docosatrienoic Acid [cytoplasm]. HMR_9756, no gene assigned.
- 7Z-Hexadecenoic Acid [lysosome] → 7Z-Hexadecenoic Acid [cytoplasm]. HMR_9757, no gene assigned.
- 8Z,11Z-Eicosadienoic Acid [lysosome] → 8Z,11Z-Eicosadienoic Acid [cytoplasm]. HMR_9758, no gene assigned.
- 9Z-Eicosenoic Acid [lysosome] → 9Z-Eicosenoic Acid [cytoplasm]. HMR_9759, no gene assigned.
- 9Z-Heptadecenoic Acid [lysosome] → 9Z-Heptadecenoic Acid [cytoplasm]. HMR_9760, no gene assigned.
- Adrenic Acid [lysosome] → Adrenic Acid [cytoplasm]. HMR_9761, no gene assigned.
- Docosanoic Acid [lysosome] → Docosanoic Acid [cytoplasm]. HMR_9763, no gene assigned.
- Cerotic Acid [lysosome] → Cerotic Acid [cytoplasm]. HMR_9764, no gene assigned.
- 11Z-Docosenoic Acid [lysosome] → 11Z-Docosenoic Acid [cytoplasm]. HMR_9765, no gene assigned.
- 13-Docosenoate [lysosome] → 13-Docosenoate [cytoplasm]. HMR_9766, no gene assigned.
- 11-Cis-Eicosenoate [lysosome] → 11-Cis-Eicosenoate [cytoplasm]. HMR_9767, no gene assigned.
- Docosapentaenoic Acid [lysosome] → Docosapentaenoic Acid [cytoplasm]. HMR_9771, no gene assigned.
- Arachidic Acid [lysosome] → Arachidic Acid [cytoplasm]. HMR_9772, no gene assigned.
- (9E)-Octadecenoic Acid [lysosome] → (9E)-Octadecenoic Acid [cytoplasm]. HMR_9773, no gene assigned.
- Heneicosanoic Acid [lysosome] → Heneicosanoic Acid [cytoplasm]. HMR_9776, no gene assigned.
- Dodecanoic Acid [lysosome] → Dodecanoic Acid [cytoplasm]. HMR_9777, no gene assigned.
- Lignocerate [lysosome] → Lignocerate [cytoplasm]. HMR_9778, no gene assigned.
- Margaric Acid [lysosome] → Margaric Acid [cytoplasm]. HMR_9781, no gene assigned.
- 5Z,8Z,11Z-Eicosatrienoic Acid [lysosome] → 5Z,8Z,11Z-Eicosatrienoic Acid [cytoplasm]. HMR_9782, no gene assigned.
- Tetradecanoic Acid [lysosome] → Tetradecanoic Acid [cytoplasm]. HMR_9783, no gene assigned.
- Nervonic Acid [lysosome] → Nervonic Acid [cytoplasm]. HMR_9784, no gene assigned.
- Nonadecanoic Acid [lysosome] → Nonadecanoic Acid [cytoplasm]. HMR_9785, no gene assigned.
- Omega-3-Arachidonic Acid [lysosome] → Omega-3-Arachidonic Acid [cytoplasm]. HMR_9787, no gene assigned.
- Pentadecanoic Acid [lysosome] → Pentadecanoic Acid [cytoplasm]. HMR_9790, no gene assigned.
- 5Z-Tetradecenoic Acid [lysosome] → 5Z-Tetradecenoic Acid [cytoplasm]. HMR_9791, no gene assigned.
- Octadecanoate (N-C18:0) [lysosome] → Octadecanoate (N-C18:0) [cytoplasm]. HMR_9792, no gene assigned.
- Tricosanoic Acid [lysosome] → Tricosanoic Acid [cytoplasm]. HMR_9794, no gene assigned.
- Tridecanoic Acid [lysosome] → Tridecanoic Acid [cytoplasm]. HMR_9795, no gene assigned.
- 17Z-Hexacosenoic Acid [lysosome] → 17Z-Hexacosenoic Acid [cytoplasm]. HMR_9796, no gene assigned.